SRR9205971.asm1 (Gibbons-Lab/2021_microbiome_course_data): Amino Acid Metabolism
Organism: an organism or community that the file does not name
30 reactions and 20 genes.
The model file names no subsystems; reactions are grouped by the subsystem or pathway that their identifiers have in BiGG, VMH, KEGG or MetaCyc, so a group may be only a fragment of its pathway.

- (S)-2-Acetolactate -> 2-Oxo-3-hydroxyisovalerate in the cytosol. 2-Acetolactate methylmutase, encoded by k141_27_34.
- (R)-2,3-Dihydroxy-3-methylbutanoate + NADP+ <-> 2-Oxo-3-hydroxyisovalerate + H+ + NADPH in the cytosol. (R)-2,3-Dihydroxy-3-methylbutanoate:NADP+ oxidoreductase, encoded by k141_27_34.
- 2 methylbutyraldehyde + H2O + NAD+ <-> 2 methyl butanoic acid + 2 H+ + NADH in the cytosol. 2 methylbutanal dehydrogenase acid forming, no gene assigned.
- (S)-2-Acetolactate + Thiamine diphosphate <-> Hydroxy ethyl Thiamin diphosphate + Pyruvate in the cytosol. Acetolactate synthase (EC 2.2.1.6), encoded by k141_27_32.
- O-Acetyl-L-serine + Reduced thioredoxin + Thiosulfate -> Acetate + L-Cysteine + Sulfite + Oxidized thioredoxin + H+ in the cytosol. O3-Acetyl-L-serine acetate-lyase (adding hydrogen sulfide), encoded by k141_1_90.
- L-Alanine + H2O + NAD+ -> H+ + NADH + Ammonium + Pyruvate in the cytosol. L-alanine dehydrogenase (EC 1.4.1.1), encoded by k141_67_4.
- 4-Phospho-L-aspartate + NADPH + H+ <-> L-Aspartate 4-semialdehyde + NADP+ + Phosphate in the cytosol. Aspartate-semialdehyde dehydrogenase, encoded by k141_29_79.
- L-Aspartate 4-semialdehyde + H+ + NADPH + Putrescine -> Carboxyspermidine + H2O + NADP+ in the cytosol. Carboxyspermidine dehydrogenase (EC 1.5.1.43), encoded by k141_42_5.
- Carboxyspermidine + H+ -> CO2 + Spermidine in the cytosol. Carboxynorspermidine decarboxylase (EC 4.1.1.96), encoded by k141_42_3.
- 2 ATP + L-Glutamine + H2O + Bicarbonate -> 2 ADP + Carbamoyl phosphate + L-Glutamate + 2 H+ + Phosphate in the cytosol. Carbamoyl-phosphate synthase (glutamine-hydrolysing), encoded by k141_1_10 and k141_1_11.
- 5-O-(1-Carboxyvinyl)-3-phosphoshikimate -> Chorismate + Phosphate in the cytosol. Chorismate synthase, encoded by k141_12_17.
- Acetyl-CoA + 2-Oxoglutarate + H2O + 2 H+ -> CoA + 2 Hydroxybutane 1 2 4 tricarboxylate C7H7O7 in the cytosol. Homocitrate synthase, encoded by k141_27_24.
- ATP + L-Homoserine -> ADP + O-Phospho-L-homoserine + H+ in the cytosol. Homoserine kinase, encoded by k141_27_30.
- 3-Carboxy-2-hydroxy-4-methylpentanoate + NAD+ -> (2S)-2-isopropyl-3-oxosuccinate + H+ + NADH in the cytosol. 3-isopropylmalate dehydrogenase, encoded by k141_27_28.
- (2S)-2-isopropyl-3-oxosuccinate + H+ -> 4-Methyl-2-oxopentanoate + CO2 in the cytosol. (2S)-2-isopropyl-3-oxosuccinate decarboxylation (spontaneous), no gene assigned.
- L-Arogenate + Oxaloacetate <-> L-Aspartate + Prephenate + H+ in the cytosol. L-Aspartate 2-oxoglutarate aminotransferase, encoded by k141_33_30.
- L-Aspartate + ATP + L-Citrulline -> AMP + N(omega)-(L-Arginino)succinate + Diphosphate + H+ in the cytosol. Argininosuccinate synthase, reversible, encoded by k141_32_45.
- L-Histidinol + NAD+ -> H+ + L-Histidinal + NADH in the cytosol. L-Histidinol NAD oxidoreductase, encoded by k141_33_29.
- H2O + L-Histidinal + NAD+ -> 2 H+ + L-Histidine + NADH in the cytosol. L-Histidinal NAD oxidoreductase, encoded by k141_33_29.
- Ornithine -> Ammonium + L-Proline in the cytosol. Ornithine cyclodeaminase, encoded by k141_32_36.
- H2O + 1-(5-Phosphoribosyl)-ATP -> Diphosphate + 1-(5-Phosphoribosyl)-AMP + H+ in the cytosol. Phosphoribosyl-ATP pyrophosphatase, encoded by k141_33_35.
- 2-Methylbutanoyl-CoA + Phosphate -> 2 methylbutanoyl p + CoA in the cytosol. 2 oxobutanoyl coa phosphotransacetylation, no gene assigned.
- 2 methylbutanoyl p + ADP -> 2 methyl butanoic acid + ATP in the cytosol. 2 methylbutanoyl p acyl kinase, encoded by k141_12_61.
- Isovaleryl-CoA + Phosphate -> CoA + Isovaleryl phosphate in the cytosol. Isovaleryl coa phosphotransacetylation, no gene assigned.
- ADP + Isovaleryl phosphate -> 3 methylbutanoic acid + ATP in the cytosol. Isovaleryl p acyl kinase, encoded by k141_12_61.
- Isobutyryl-CoA + Phosphate -> CoA + Isobutyryl phosphate in the cytosol. Isobutyryl phosphotransacetylase, no gene assigned.
- ADP + Isobutyryl phosphate -> 2 methylpropanoic acid + ATP in the cytosol. Isobutyryl p acyl kinase, encoded by k141_12_61.
- 2 methylpropanoic acid [cytosol] + H+ [cytosol] <-> 2 methylpropanoic acid [extracellular space] + H+ [extracellular space]. 2 methylpropanoic acid transport H symport, no gene assigned.
- H2O + L-Threonine O-3-phosphate <-> Phosphate + L-Threonine in the cytosol. Phospho-threonine phosphatase, no gene assigned.
- ATP + Shikimate -> ADP + Shikimate 5-phosphate + H+ in the cytosol. Shikimate kinase, encoded by k141_65_69.

Genes: k141_27_34, k141_12_61, k141_27_32, k141_1_90, k141_67_4, k141_32_45, k141_29_79, k141_1_10, k141_1_11, k141_12_17, k141_42_3, k141_42_5, k141_27_24, k141_27_30, k141_27_28, k141_33_30, k141_33_29, k141_32_36, k141_33_35, k141_65_69